Glycerophospholipid metabolism - Bacillus sp. WP8
KEGG pathway bacw00564
Organism: Bacillus sp. WP8 (Prokaryotes > Bacteria > Bacilli > Bacillus)
Projected from a reference pathway through KEGG orthologs, so not all of it need apply to this organism.
Class: Metabolism > Lipid metabolism

## Reactions
  Phosphatidate => CDP-diacylglycerol. CTP + Phosphatidate <=> Diphosphate + CDP-diacylglycerol (R01799, EC 2.7.7.41). Catalysed by phosphatidate cytidylyltransferase: QR42_07925.
  1,2-Diacyl-sn-glycerol => Phosphatidate. ATP + 1,2-Diacyl-sn-glycerol <=> ADP + Phosphatidate (R02240, EC 2.7.1.107). Catalysed by diacylglycerol kinase (ATP): QR42_03410.
  sn-Glycero-3-phosphocholine => sn-Glycerol 3-phosphate + Choline. sn-Glycero-3-phosphocholine + H2O <=> Choline + sn-Glycerol 3-phosphate (R01030, EC 3.1.4.46). Catalysed by glycerophosphoryl diester phosphodiesterase: QR42_01185, QR42_04730, QR42_10875.
  sn-Glycerol 3-phosphate <=> Glycerone phosphate. sn-Glycerol 3-phosphate + NAD+ <=> Glycerone phosphate + NADH + H+ (R00842, EC 1.1.1.94). Catalysed by glycerol-3-phosphate dehydrogenase (NAD(P)+): gpsA (QR42_10210).
  1-Acyl-sn-glycerol 3-phosphate => Phosphatidate. Phosphatidate + CoA <=> 1-Acyl-sn-glycerol 3-phosphate + Acyl-CoA (R02241, EC 2.3.1.51). Catalysed by 1-acyl-sn-glycerol-3-phosphate acyltransferase: QR42_04695.
  sn-Glycerol 1-phosphate => Heptaprenylglyceryl phosphate. sn-Glycerol 1-phosphate + all-trans-Heptaprenyl diphosphate <=> Heptaprenylglyceryl phosphate + Diphosphate (R12699, EC 2.5.1.-). Catalysed by heptaprenylglyceryl phosphate synthase: QR42_03345.
  Heptaprenylglycerol => Diacetylheptaprenylglycerol. Heptaprenylglycerol + 2 Acetyl-CoA <=> Diacetylheptaprenylglycerol + 2 CoA (R12701, EC 2.3.1.-). Catalysed by heptaprenylglycerol acetyltransferase: QR42_15770.
  sn-Glycerol 3-phosphate <=> Glycerone phosphate. sn-Glycerol 3-phosphate + NADP+ <=> Glycerone phosphate + NADPH + H+ (R00844, EC 1.1.1.94). Catalysed by glycerol-3-phosphate dehydrogenase (NAD(P)+): gpsA.
  sn-Glycerol 3-phosphate <=> Glycerone phosphate. sn-Glycerol 3-phosphate + FAD <=> Glycerone phosphate + FADH2 (R00848, EC 1.1.5.3). Catalysed by glycerol-3-phosphate dehydrogenase: QR42_04610.
  sn-Glycerol 3-phosphate => CDP-glycerol. CTP + sn-Glycerol 3-phosphate <=> Diphosphate + CDP-glycerol (R00856, EC 2.7.7.39). Catalysed by glycerol-3-phosphate cytidylyltransferase: QR42_16235.
  sn-Glycerol 3-phosphate => 1-Acyl-sn-glycerol 3-phosphate. Acyl phosphate + sn-Glycerol 3-phosphate <=> 1-Acyl-sn-glycerol 3-phosphate + Orthophosphate (R12241, EC 2.3.1.275). Catalysed by acyl phosphate:glycerol-3-phosphate acyltransferase: QR42_08730.
  sn-Glycero-3-phosphoethanolamine => Ethanolamine + sn-Glycerol 3-phosphate. sn-Glycero-3-phosphoethanolamine + H2O <=> Ethanolamine + sn-Glycerol 3-phosphate (R01470, EC 3.1.4.46). Catalysed by glycerophosphoryl diester phosphodiesterase: QR42_01185, QR42_04730, QR42_10875.
  CDP-diacylglycerol => Phosphatidylglycerophosphate. CDP-diacylglycerol + sn-Glycerol 3-phosphate <=> CMP + Phosphatidylglycerophosphate (R01801, EC 2.7.8.5). Catalysed by CDP-diacylglycerol---glycerol-3-phosphate 3-phosphatidyltransferase: QR42_08200.
  Phosphatidylglycerophosphate => Phosphatidylglycerol. Phosphatidylglycerophosphate + H2O <=> Phosphatidylglycerol + Orthophosphate (R02029, EC 3.1.3.27). Catalysed by phosphatidylglycerophosphatase: QR42_11615.
  Phosphatidylglycerol => Cardiolipin. 2 Phosphatidylglycerol <=> Cardiolipin + Glycerol (R07390, EC 2.7.8.-). Catalysed by cardiolipin synthase A/B: QR42_05575, QR42_16895, QR42_16925.
  Phosphatidylglycerol => Cardiolipin. Phosphatidylglycerol + Phosphatidylethanolamine <=> Cardiolipin + Ethanolamine (R11062, EC 2.7.8.-). Catalysed by cardiolipin synthase C: QR42_09020.

## Other genes on the map
  QR42_13550: phospholipase [K01048; EC 3.1.1.5]
